The Consensus Genome-Scale Metabolic Model of Yeast (hongzhonglu/digital_cell_course): Alanine, aspartate and glutamate metabolism
Organism: Saccharomyces cerevisiae S288C
11 reactions and 12 genes.

1. 4-aminobutyrate transaminase (r_0068), EC 2.6.1.19
   2-oxoglutarate + gamma-aminobutyrate => L-glutamate + succinic semialdehyde  (cytoplasm)
   Genes: UGA1
   Evidence: PMID 10590462

2. aspartate transaminase (r_0216), EC 2.6.1.1
   2-oxoglutarate + L-aspartate <=> L-glutamate + oxaloacetate  (cytoplasm)
   Genes: AAT2
   Evidence: PMID 1859361

3. glutamine synthetase (r_0476), EC 6.3.1.2
   ammonium + ATP + L-glutamate => ADP + H+ + L-glutamine + phosphate  (cytoplasm)
   Genes: GLN1
   Evidence: PMID 9611819

4. asparagine synthase (glutamine-hydrolysing) (r_0211), EC 6.3.5.4
   ATP + H2O + L-aspartate + L-glutamine => AMP + diphosphate + H+ + L-asparagine + L-glutamate  (cytoplasm)
   Genes: ASN2 or ASN1
   Evidence: PMID 9881155

5. L-asparaginase (r_0679), EC 3.5.1.1
   H2O + L-asparagine => ammonium + L-aspartate  (cytoplasm)
   Genes: ASP1
   Evidence: PMID 8026756

6. L-Alanine:2-oxoglutarate aminotransferase (r_4226), EC 2.6.1.2
   2-oxoglutarate + L-alanine <=> L-glutamate + pyruvate  (cytoplasm)
   Genes: ALT2
   Note: added after new annotation (PR #142)

7. glutamate synthase (NADH2) (r_0472), EC 1.4.1.14
   2-oxoglutarate + H+ + L-glutamine + NADH => 2 L-glutamate + NAD  (cytoplasm)
   Genes: GLT1
   Evidence: PMID 9657994

8. succinate-semialdehyde dehydrogenase (NADP) (r_1023), EC 1.2.1.16
   H2O + NADP(+) + succinic semialdehyde => 2 H+ + NADPH + succinate  (cytoplasm)
   Genes: UGA2
   Evidence: PMID 11031268

9. aspartate transaminase (r_0217), EC 2.6.1.1
   L-glutamate + oxaloacetate => 2-oxoglutarate + L-aspartate  (mitochondrion)
   Genes: AAT1
   Evidence: PMID 1482685

10. aspartate transaminase (r_0218), EC 2.6.1.1
   2-oxoglutarate + L-aspartate <=> L-glutamate + oxaloacetate  (peroxisome)
   Genes: AAT2
   Evidence: PMID 9288922

11. glutamate dehydrogenase (NADP) (r_0471), EC 1.4.1.4
   2-oxoglutarate + ammonium + H+ + NADPH => H2O + L-glutamate + NADP(+)  (cytoplasm)
   Genes: GDH3 or GDH1